One subsystem of Leaf61 (apachecolab/GEM-Generation-Pipeline), a genome-scale metabolic model of an organism or community that the file does not name: 3 reactions and 2 genes.

- Myo-Inositol + O_2 ⇌ D-Glucuronate + H_2O + H+ in the cytosol. Myo-Inositol:oxygen oxidoreductase (EC 1.13.99.1), no gene assigned.
- H_2O + 1D-myo-Inositol 1-phosphate → Myo-Inositol + Phosphate in the cytosol. Myo-inositol 1-phosphatase (EC 3.1.3.25), encoded by WP_019921985.1.
- Myo-Inositol + Nicotinamide adenine dinucleotide → 2-Inosose + H+ + Nicotinamide adenine dinucleotide - reduced in the cytosol. Inositol 2-dehydrogenase (EC 1.1.1.18), encoded by WP_056141421.1.

Genes: WP_056141421.1, WP_019921985.1

Subsystem: Inositol phosphate metabolism